Lysine metabolism in Escherichia coli MS 182 1
Subsystem of AGORA2 Escherichia coli MS 182 1, a genome-scale metabolic model of Escherichia coli MS 182 1, version 2.01. It holds 21 reactions and 24 genes.

- N2-Acetyl-L-aminoadipyl-delta-phosphate + NADPH -> N2-Acetyl-L-aminoadipate semialdehyde + NADP+ + phosphate in the cytosol. Lysine biosynthesis AAA pathway 2/AcetylCoA to Lysine, encoded by WP_000799956.1 or WP_001289165.1 or HMPREF9548_RS02285. MetaNetX MNXR22677.
- H2O + Lysopine + NADP+ <-> H+ + L-lysine + NADPH + Pyruvate in the cytosol. N2-(D-1-carboxylethyl)-L-lysine:NADP+ oxidoreductase (L-lysine-forming), encoded by WP_001295331.1 or HMPREF9548_RS13570.
- L-lysine <-> (3S)-3,6-Diaminohexanoate in the cytosol. Lysine 2,3-aminomutase (EC 5.4.3.2), encoded by HMPREF9548_RS20185. MetaNetX MNXR3345.
- H+ + L-lysine -> 1,5-Diaminopentane + CO2 in the cytosol. lysine decarboxylase (EC 4.1.1.18), encoded by (WP_001295380.1 or WP_000978658.1) or HMPREF9548_RS12280 or HMPREF9548_RS17925. MetaNetX MNXR3346.
- 1,5-Diaminopentane + 2-Oxoglutarate -> L-glutamate + H2O + H+ + Piperideine in the cytosol. Cadaverine aminotranferase, no gene assigned.
- 5-Aminopentanoate + 2-Oxoglutarate <-> L-glutamate + 5-Oxopentanoate in the cytosol. 5-aminopentanoate:2-oxoglutarate aminotransferase (EC 2.6.1.48), no gene assigned. MetaNetX MNXR30727.
- 2-Oxoglutarate + N-Succinyl-LL-2,6-diaminoheptanedioate <-> L-glutamate + N-Succinyl-2-L-amino-6-oxoheptanedioate in the cytosol. succinyldiaminopimelate transaminase (EC 2.6.1.17), encoded by 749545.3.4552_8.peg. MetaNetX MNXR32377.
- H2O + NAD+ + 5-Oxopentanoate <-> Glutarate + 2 H+ + NADH in the cytosol. glutarate-semialdehyde:NAD+ oxidoreductase (EC 1.2.1.20), no gene assigned. MetaNetX MNXR4009.
- ATP + CoA + Glutarate -> ADP + glutaryl-CoA(5-) + phosphate in the cytosol. glutaryl-CoA synthetase (EC 6.2.1.6), no gene assigned.
- 2 H2O + NAD+ + Piperideine -> 5-Aminopentanoate + H+ + NADH in the cytosol. Piperideine dehydrogenase (EC 1.5.1), no gene assigned.
- L-lysine <-> D-lysine in the cytosol. Lysine racemase, encoded by HMPREF9548_RS16540 or HMPREF9548_RS21880.
- D-lysine <-> 2,5-Diaminohexanoate in the cytosol. D-2,6-Diaminohexanoic acid 5,6-aminomutase, encoded by WP_000045305.1.
- L-Aspartate 4-semialdehyde + Pyruvate <-> 4-hydroxy-tetrahydrodipicolinate + H2O + H+ in the cytosol. 4-hydroxy-tetrahydrodipicolinate synthase, encoded by 749545.3.432.peg.
- 4-hydroxy-tetrahydrodipicolinate + H+ + NADH <-> H2O + NAD+ + 2,3,4,5-Tetrahydrodipicolinate in the cytosol. 4-hydroxy-tetrahydrodipicolinate reductase, encoded by 749545.3.2082.peg.
- H2O + Succinyl-CoA + 2,3,4,5-Tetrahydrodipicolinate -> CoA + N-Succinyl-2-L-amino-6-oxoheptanedioate in the cytosol. tetrahydrodipicolinate succinylase (EC 2.3.1.117), encoded by 749545.3.1196.peg. MetaNetX MNXR5036.
- H2O + N6-Acetyl-LL-2,6-diaminoheptanedioate <-> LL-2,6-Diaminoheptanedioate + Acetate in the cytosol. N-acetyl-L,L-diaminopimelate deacetylase (EC 3.5.1.47), encoded by 749545.3.1443_17.peg. MetaNetX MNXR6536.
- LL-2,6-Diaminoheptanedioate <-> meso-2,6-Diaminoheptanedioate in the cytosol. diaminopimelate epimerase (EC 5.1.1.7), encoded by WP_001160654.1 or HMPREF9548_RS16700. MetaNetX MNXR1432.
- meso-2,6-Diaminoheptanedioate + H+ -> CO2 + L-lysine in the cytosol. diaminopimelate decarboxylase (EC 4.1.1.20), encoded by 749545.3.1456_22.peg or 749545.3.4063_21.peg. MetaNetX MNXR1430.
- S-Adenosyl-L-methionine + Peptidyl-L-lysine -> Protein N6-Methyl-L-Lysine + S-Adenosyl-L-homocysteine in the cytosol. HMR 6975 (EC 2.1.1.43), encoded by HMPREF9548_RS04465. Rhea 51739; KEGG R03875.
- Protein N6-Methyl-L-Lysine + S-Adenosyl-L-methionine -> Protein N6,N6-dimethyl-L-lysine + S-Adenosyl-L-homocysteine in the cytosol. S-Adenosyl-L-Methionine:Cytochrome-C-L-Lysine N6-Methyltransferase (EC 2.1.1.43), encoded by HMPREF9548_RS04465. Rhea 54199; KEGG R04866.
- H2O + N-Succinyl-LL-2,6-diaminoheptanedioate -> LL-2,6-Diaminoheptanedioate + Succinate in the cytosol. succinyl-diaminopimelate desuccinylase (EC 3.5.1.18), encoded by 749545.3.422.peg. MetaNetX MNXR4792.